Pathway: Biosynthesis of amino acids - Lactiplantibacillus paraplantarum
KEGG pathway lpx01230
Organism: Lactiplantibacillus paraplantarum (Prokaryotes > Bacteria > Bacilli > Lactiplantibacillus)
Genes are placed on KEGG's reference pathway by orthology. The organism may not use every step.
Class: Pathway map

[Lysine biosynthesis, acetyl-DAP pathway, aspartate => lysine (module M00525, complete in this genome)]
(1) L-Aspartate => 4-Phospho-L-aspartate. ATP + L-Aspartate <=> ADP + 4-Phospho-L-aspartate (R00480, EC 2.7.2.4). Catalysed by aspartate kinase: ASU28_01250, ASU28_10000.
(2) 4-Phospho-L-aspartate => L-Aspartate 4-semialdehyde. L-Aspartate 4-semialdehyde + Orthophosphate + NADP+ <=> 4-Phospho-L-aspartate + NADPH + H+ (R02291, EC 1.2.1.11). Catalysed by aspartate-semialdehyde dehydrogenase: ASU28_10935.
(3) L-Aspartate 4-semialdehyde => (2S,4S)-4-Hydroxy-2,3,4,5-tetrahydrodipicolinate. L-Aspartate 4-semialdehyde + Pyruvate <=> (2S,4S)-4-Hydroxy-2,3,4,5-tetrahydrodipicolinate + H2O (R10147, EC 4.3.3.7). Catalysed by 4-hydroxy-tetrahydrodipicolinate synthase: ASU28_09145, ASU28_11315.
(4) (2S,4S)-4-Hydroxy-2,3,4,5-tetrahydrodipicolinate => 2,3,4,5-Tetrahydrodipicolinate. 2,3,4,5-Tetrahydrodipicolinate + NAD+ + H2O <=> (2S,4S)-4-Hydroxy-2,3,4,5-tetrahydrodipicolinate + NADH + H+ (R04198, EC 1.17.1.8). Catalysed by 4-hydroxy-tetrahydrodipicolinate reductase: ASU28_07765. Alternatively: 2,3,4,5-Tetrahydrodipicolinate + NADP+ + H2O <=> (2S,4S)-4-Hydroxy-2,3,4,5-tetrahydrodipicolinate + NADPH + H+ (R04199, EC 1.17.1.8). Catalysed by 4-hydroxy-tetrahydrodipicolinate reductase: ASU28_07765.
(5) 2,3,4,5-Tetrahydrodipicolinate => N-Acetyl-L-2-amino-6-oxopimelate. 2,3,4,5-Tetrahydrodipicolinate + Acetyl-CoA + H2O <=> N-Acetyl-L-2-amino-6-oxopimelate + CoA (R04364, EC 2.3.1.89). Catalysed by tetrahydrodipicolinate N-acetyltransferase: ASU28_09830.
(6) N-Acetyl-L-2-amino-6-oxopimelate => N6-Acetyl-LL-2,6-diaminoheptanedioate. N6-Acetyl-LL-2,6-diaminoheptanedioate + 2-Oxoglutarate <=> N-Acetyl-L-2-amino-6-oxopimelate + L-Glutamate (R04467, EC 2.6.1.-). Catalysed by aminotransferase: ASU28_05055, ASU28_07965, ASU28_11310.
(7) N6-Acetyl-LL-2,6-diaminoheptanedioate => LL-2,6-Diaminoheptanedioate. N6-Acetyl-LL-2,6-diaminoheptanedioate + H2O <=> Acetate + LL-2,6-Diaminoheptanedioate (R02733, EC 3.5.1.47). Catalysed by N-acetyldiaminopimelate deacetylase: ASU28_09825.
(8) LL-2,6-Diaminoheptanedioate <=> meso-2,6-Diaminoheptanedioate (R02735, EC 5.1.1.7). Catalysed by diaminopimelate epimerase: ASU28_09385.
(9) meso-2,6-Diaminoheptanedioate => L-Lysine. meso-2,6-Diaminoheptanedioate <=> L-Lysine + CO2 (R00451, EC 4.1.1.20). Catalysed by diaminopimelate decarboxylase: ASU28_07140.

[Methionine biosynthesis, aspartate => homoserine => methionine (module M00017, complete in this genome)]
(1) L-Aspartate => 4-Phospho-L-aspartate. Reaction R00480 (ASU28_01250, ASU28_10000), as in step 1 of module M00525.
(2) 4-Phospho-L-aspartate => L-Aspartate 4-semialdehyde. Reaction R02291 (ASU28_10935), as in step 2 of module M00525.
(3) L-Aspartate 4-semialdehyde => L-Homoserine. L-Homoserine + NAD+ <=> L-Aspartate 4-semialdehyde + NADH + H+ (R01773, EC 1.1.1.3). Catalysed by homoserine dehydrogenase: ASU28_03955, ASU28_10810. Alternatively: L-Homoserine + NADP+ <=> L-Aspartate 4-semialdehyde + NADPH + H+ (R01775, EC 1.1.1.3). Catalysed by homoserine dehydrogenase: ASU28_03955, ASU28_10810.
(4) L-Homoserine => O-Succinyl-L-homoserine. Succinyl-CoA + L-Homoserine <=> CoA + O-Succinyl-L-homoserine (R01777, EC 2.3.1.46). Catalysed by homoserine O-succinyltransferase/O-acetyltransferase: ASU28_10820.
(5) O-Succinyl-L-homoserine => L-Cystathionine. O-Succinyl-L-homoserine + L-Cysteine <=> L-Cystathionine + Succinate (R03260, EC 2.5.1.48). Catalysed by cystathionine gamma-synthase: ASU28_11150.
(6) From the product of step 3: L-Homoserine => O-Phospho-L-homoserine. ATP + L-Homoserine <=> ADP + O-Phospho-L-homoserine (R01771, EC 2.7.1.39). Catalysed by homoserine kinase: ASU28_03960.
(7) O-Phospho-L-homoserine => L-Cystathionine. Reaction R13363. No gene is listed for this step.
(8) L-Cystathionine => L-Homocysteine. L-Cystathionine + H2O <=> L-Homocysteine + Ammonia + Pyruvate (R01286, EC 4.4.1.13). Catalysed by cysteine-S-conjugate beta-lyase: ASU28_01595; cysteine-S-conjugate beta-lyase: ASU28_02585, ASU28_11585.
(9) L-Homocysteine => L-Methionine. 5-Methyltetrahydrofolate + L-Homocysteine <=> Tetrahydrofolate + L-Methionine (R00946, EC 2.1.1.13). Catalysed by methionine synthase / methylenetetrahydrofolate reductase (NADH): ASU28_05600. Alternatively: 5-Methyltetrahydropteroyltri-L-glutamate + L-Homocysteine <=> Tetrahydropteroyltri-L-glutamate + L-Methionine (R04405, EC 2.1.1.14). Catalysed by 5-methyltetrahydropteroyltriglutamate--homocysteine methyltransferase: ASU28_05605.

[Histidine biosynthesis, PRPP => histidine (module M00026, complete in this genome)]
(1) 5-Phospho-alpha-D-ribose 1-diphosphate => 1-(5-Phospho-D-ribosyl)-ATP. 1-(5-Phospho-D-ribosyl)-ATP + Diphosphate <=> ATP + 5-Phospho-alpha-D-ribose 1-diphosphate (R01071, EC 2.4.2.17). Catalysed by ATP phosphoribosyltransferase: ASU28_10905; ATP phosphoribosyltransferase regulatory subunit: ASU28_10910.
(2) 1-(5-Phospho-D-ribosyl)-ATP => Phosphoribosyl-AMP. 1-(5-Phospho-D-ribosyl)-ATP + H2O <=> Phosphoribosyl-AMP + Diphosphate (R04035, EC 3.6.1.31). Catalysed by phosphoribosyl-ATP pyrophosphohydrolase: ASU28_10870.
(3) Phosphoribosyl-AMP => 5-(5-Phospho-D-ribosylaminoformimino)-1-(5-phosphoribosyl)-imidazole-4-carboxamide. Phosphoribosyl-AMP + H2O <=> 5-(5-Phospho-D-ribosylaminoformimino)-1-(5-phosphoribosyl)-imidazole-4-carboxamide (R04037, EC 3.5.4.19). Catalysed by phosphoribosyl-AMP cyclohydrolase: ASU28_10875.
(4) 5-(5-Phospho-D-ribosylaminoformimino)-1-(5-phosphoribosyl)-imidazole-4-carboxamide <=> N-(5'-Phospho-D-1'-ribulosylformimino)-5-amino-1-(5''-phospho-D-ribosyl)-4-imidazolecarboxamide (R04640, EC 5.3.1.16). Catalysed by phosphoribosylformimino-5-aminoimidazole carboxamide ribotide isomerase: ASU28_10885.
(5) N-(5'-Phospho-D-1'-ribulosylformimino)-5-amino-1-(5''-phospho-D-ribosyl)-4-imidazolecarboxamide => D-erythro-1-(Imidazol-4-yl)glycerol 3-phosphate. N-(5'-Phospho-D-1'-ribulosylformimino)-5-amino-1-(5''-phospho-D-ribosyl)-4-imidazolecarboxamide + L-Glutamine <=> D-erythro-1-(Imidazol-4-yl)glycerol 3-phosphate + 1-(5'-Phosphoribosyl)-5-amino-4-imidazolecarboxamide + L-Glutamate (R04558, EC 4.3.2.10). Catalysed by imidazole glycerol-phosphate synthase subunit HisF: ASU28_10880; imidazole glycerol-phosphate synthase subunit HisH: hisH (ASU28_10890).
(6) D-erythro-1-(Imidazol-4-yl)glycerol 3-phosphate => 3-(Imidazol-4-yl)-2-oxopropyl phosphate. D-erythro-1-(Imidazol-4-yl)glycerol 3-phosphate <=> 3-(Imidazol-4-yl)-2-oxopropyl phosphate + H2O (R03457, EC 4.2.1.19). Catalysed by imidazoleglycerol-phosphate dehydratase: hisB (ASU28_10895).
(7) 3-(Imidazol-4-yl)-2-oxopropyl phosphate => L-Histidinol phosphate. L-Histidinol phosphate + 2-Oxoglutarate <=> 3-(Imidazol-4-yl)-2-oxopropyl phosphate + L-Glutamate (R03243, EC 2.6.1.9). Catalysed by histidinol-phosphate aminotransferase: ASU28_10865.
(8) L-Histidinol phosphate => L-Histidinol. L-Histidinol phosphate + H2O <=> L-Histidinol + Orthophosphate (R03013, EC 3.1.3.15). Catalysed by histidinol-phosphatase (PHP family): ASU28_10915.
(9) L-Histidinol => L-Histidinal. L-Histidinol + NAD+ <=> L-Histidinal + NADH + H+ (R03012, EC 1.1.1.23). Catalysed by histidinol dehydrogenase: ASU28_10900.
(10) L-Histidinal => L-Histidine. L-Histidinal + H2O + NAD+ <=> L-Histidine + NADH + H+ (R01163, EC 1.1.1.23). Catalysed by histidinol dehydrogenase: ASU28_10900.

[Tryptophan biosynthesis, chorismate => tryptophan (module M00023, complete in this genome)]
(1) Chorismate => Anthranilate. Chorismate + Ammonia <=> Anthranilate + Pyruvate + H2O (R00985, EC 4.1.3.27). Catalysed by anthranilate synthase component I: ASU28_06860; anthranilate synthase component II: ASU28_06865. Alternatively: Chorismate + L-Glutamine <=> Anthranilate + Pyruvate + L-Glutamate (R00986, EC 4.1.3.27). Catalysed by anthranilate synthase component I: ASU28_06860; anthranilate synthase component II: ASU28_06865.
(2) Anthranilate => N-(5-Phospho-D-ribosyl)anthranilate. N-(5-Phospho-D-ribosyl)anthranilate + Diphosphate <=> Anthranilate + 5-Phospho-alpha-D-ribose 1-diphosphate (R01073, EC 2.4.2.18). Catalysed by anthranilate phosphoribosyltransferase: ASU28_06870.
(3) N-(5-Phospho-D-ribosyl)anthranilate <=> 1-(2-Carboxyphenylamino)-1-deoxy-D-ribulose 5-phosphate (R03509, EC 5.3.1.24). Catalysed by phosphoribosylanthranilate isomerase: ASU28_06880.
(4) 1-(2-Carboxyphenylamino)-1-deoxy-D-ribulose 5-phosphate => Indoleglycerol phosphate. 1-(2-Carboxyphenylamino)-1-deoxy-D-ribulose 5-phosphate <=> Indoleglycerol phosphate + CO2 + H2O (R03508, EC 4.1.1.48). Catalysed by indole-3-glycerol phosphate synthase: ASU28_06875.
(5) Indoleglycerol phosphate => L-Tryptophan. L-Serine + Indoleglycerol phosphate <=> L-Tryptophan + D-Glyceraldehyde 3-phosphate + H2O (R02722, EC 4.2.1.20). Catalysed by tryptophan synthase alpha chain: ASU28_06890; tryptophan synthase beta chain: ASU28_06885.

[Glycolysis, core module involving three-carbon compounds (module M00002, complete in this genome)]
(1) Glycerone phosphate <=> D-Glyceraldehyde 3-phosphate. D-Glyceraldehyde 3-phosphate <=> Glycerone phosphate (R01015, EC 5.3.1.1). Catalysed by triosephosphate isomerase (TIM): tpiA (ASU28_04605).
(2) D-Glyceraldehyde 3-phosphate <=> 3-Phospho-D-glyceroyl phosphate. D-Glyceraldehyde 3-phosphate + Orthophosphate + NAD+ <=> 3-Phospho-D-glyceroyl phosphate + NADH + H+ (R01061, EC 1.2.1.12). Catalysed by glyceraldehyde 3-phosphate dehydrogenase (phosphorylating): ASU28_02990, ASU28_04595.
(3) 3-Phospho-D-glyceroyl phosphate <=> 3-Phospho-D-glycerate. ATP + 3-Phospho-D-glycerate <=> ADP + 3-Phospho-D-glyceroyl phosphate (R01512, EC 2.7.2.3). Catalysed by phosphoglycerate kinase: ASU28_04600.
(4) 3-Phospho-D-glycerate <=> 2-Phospho-D-glycerate. 2-Phospho-D-glycerate <=> 3-Phospho-D-glycerate (R01518, EC 5.4.2.11). Catalysed by 2,3-bisphosphoglycerate-dependent phosphoglycerate mutase: ASU28_04050, gpmA (ASU28_12715).
(5) 2-Phospho-D-glycerate <=> Phosphoenolpyruvate. 2-Phospho-D-glycerate <=> Phosphoenolpyruvate + H2O (R00658, EC 4.2.1.11). Catalysed by enolase 1/2/3: eno (ASU28_04610).
(6) Phosphoenolpyruvate => Pyruvate. ATP + Pyruvate <=> ADP + Phosphoenolpyruvate (R00200, EC 2.7.1.40). Catalysed by pyruvate kinase: ASU28_08335.

[Ornithine biosynthesis, glutamate => ornithine (module M00028, complete in this genome)]
(1) L-Glutamate => N-Acetyl-L-glutamate. Acetyl-CoA + L-Glutamate <=> CoA + N-Acetyl-L-glutamate (R00259, EC 2.3.1.1). Catalysed by glutamate N-acetyltransferase / amino-acid N-acetyltransferase: ASU28_02430.
(2) N-Acetyl-L-glutamate => N-Acetyl-L-glutamate 5-phosphate. ATP + N-Acetyl-L-glutamate <=> ADP + N-Acetyl-L-glutamate 5-phosphate (R02649, EC 2.7.2.8). Catalysed by acetylglutamate kinase: ASU28_02435.
(3) N-Acetyl-L-glutamate 5-phosphate => N-Acetyl-L-glutamate 5-semialdehyde. N-Acetyl-L-glutamate 5-semialdehyde + Orthophosphate + NADP+ <=> N-Acetyl-L-glutamate 5-phosphate + NADPH + H+ (R03443, EC 1.2.1.38). Catalysed by N-acetyl-gamma-glutamyl-phosphate reductase: ASU28_02425.
(4) N-Acetyl-L-glutamate 5-semialdehyde => N-Acetylornithine. N-Acetylornithine + 2-Oxoglutarate <=> N-Acetyl-L-glutamate 5-semialdehyde + L-Glutamate (R02283, EC 2.6.1.11). Catalysed by acetylornithine/N-succinyldiaminopimelate aminotransferase: argD (ASU28_02440).
(5) N-Acetylornithine => L-Ornithine. N-Acetylornithine + L-Glutamate <=> L-Ornithine + N-Acetyl-L-glutamate (R02282, EC 2.3.1.35). Catalysed by glutamate N-acetyltransferase / amino-acid N-acetyltransferase: ASU28_02430.

[Pentose phosphate pathway, non-oxidative phase, fructose-6P => ribose-5P (module M00007, complete in this genome)]
(1) D-Fructose 6-phosphate + D-Glyceraldehyde 3-phosphate <=> D-Erythrose 4-phosphate + D-Xylulose 5-phosphate (R01067, EC 2.2.1.1). Catalysed by transketolase: ASU28_00825, ASU28_14140, ASU28_14180.
(2) D-Erythrose 4-phosphate + D-Fructose 6-phosphate <=> Sedoheptulose 7-phosphate + D-Glyceraldehyde 3-phosphate. Sedoheptulose 7-phosphate + D-Glyceraldehyde 3-phosphate <=> D-Erythrose 4-phosphate + D-Fructose 6-phosphate (R08575, EC 2.2.1.2). Catalysed by transaldolase: ASU28_14145, ASU28_14185.
(3) Sedoheptulose 7-phosphate + D-Glyceraldehyde 3-phosphate <=> D-Ribose 5-phosphate + D-Xylulose 5-phosphate (R01641, EC 2.2.1.1). Catalysed by transketolase: ASU28_00825, ASU28_14140, ASU28_14180.
(4) D-Xylulose 5-phosphate <=> D-Ribulose 5-phosphate. D-Ribulose 5-phosphate <=> D-Xylulose 5-phosphate (R01529, EC 5.1.3.1). Catalysed by ribulose-phosphate 3-epimerase: ASU28_06715.
(5) D-Ribulose 5-phosphate <=> D-Ribose 5-phosphate. D-Ribose 5-phosphate <=> D-Ribulose 5-phosphate (R01056, EC 5.3.1.6). Catalysed by ribose 5-phosphate isomerase A: ASU28_01850, ASU28_04065.

[Proline biosynthesis, glutamate => proline (module M00015, complete in this genome)]
(1) L-Glutamate => L-Glutamyl 5-phosphate. ATP + L-Glutamate <=> ADP + L-Glutamyl 5-phosphate (R00239, EC 2.7.2.11). Catalysed by glutamate 5-kinase: ASU28_00070.
(2) L-Glutamyl 5-phosphate => L-Glutamate 5-semialdehyde. L-Glutamate 5-semialdehyde + Orthophosphate + NADP+ <=> L-Glutamyl 5-phosphate + NADPH + H+ (R03313, EC 1.2.1.41). Catalysed by glutamate-5-semialdehyde dehydrogenase: proA (ASU28_00075).
(3) L-Glutamate 5-semialdehyde => (S)-1-Pyrroline-5-carboxylate. L-Glutamate 5-semialdehyde <=> (S)-1-Pyrroline-5-carboxylate + H2O (R03314). Non-enzymatic.
(4) (S)-1-Pyrroline-5-carboxylate => L-Proline. L-Proline + NADP+ <=> (S)-1-Pyrroline-5-carboxylate + NADPH + H+ (R01251, EC 1.5.1.2). Catalysed by pyrroline-5-carboxylate reductase: ASU28_03905.

[Arginine biosynthesis, ornithine => arginine (module M00844, complete in this genome)]
(1) Carbamoyl phosphate + L-Ornithine => L-Citrulline. Carbamoyl phosphate + L-Ornithine <=> Orthophosphate + L-Citrulline (R01398, EC 2.1.3.3). Catalysed by ornithine carbamoyltransferase: ASU28_02445.
(2) L-Citrulline + L-Aspartate => N-(L-Arginino)succinate. ATP + L-Citrulline + L-Aspartate <=> AMP + Diphosphate + N-(L-Arginino)succinate (R01954, EC 6.3.4.5). Catalysed by argininosuccinate synthase: ASU28_04535.
(3) N-(L-Arginino)succinate => L-Arginine + Fumarate. N-(L-Arginino)succinate <=> Fumarate + L-Arginine (R01086, EC 4.3.2.1). Catalysed by argininosuccinate lyase: ASU28_04540.

[Cysteine biosynthesis, serine => cysteine (module M00021, complete in this genome)]
(1) L-Serine => O-Acetyl-L-serine. L-Serine + Acetyl-CoA <=> O-Acetyl-L-serine + CoA (R00586, EC 2.3.1.30). Catalysed by serine O-acetyltransferase: ASU28_01600.
(2) O-Acetyl-L-serine + Hydrogen sulfide => L-Cysteine. O-Acetyl-L-serine + Hydrogen sulfide <=> L-Cysteine + Acetate (R00897, EC 2.5.1.47). Catalysed by cysteine synthase: ASU28_01590.

[Lysine biosynthesis, succinyl-DAP pathway, aspartate => lysine (module M00016, partly present)]
(1) L-Aspartate => 4-Phospho-L-aspartate. Reaction R00480 (ASU28_01250, ASU28_10000), as in step 1 of module M00525.
(2) 4-Phospho-L-aspartate => L-Aspartate 4-semialdehyde. Reaction R02291 (ASU28_10935), as in step 2 of module M00525.
(3) L-Aspartate 4-semialdehyde => (2S,4S)-4-Hydroxy-2,3,4,5-tetrahydrodipicolinate. Reaction R10147 (ASU28_09145, ASU28_11315), as in step 3 of module M00525.
(4) (2S,4S)-4-Hydroxy-2,3,4,5-tetrahydrodipicolinate => 2,3,4,5-Tetrahydrodipicolinate. Reaction R04198 (ASU28_07765), as in step 4 of module M00525. Alternatively: Reaction R04199 (ASU28_07765), as in step 4 of module M00525.
(5) 2,3,4,5-Tetrahydrodipicolinate => N-Succinyl-2-L-amino-6-oxoheptanedioate. Reaction R04365. No gene is listed for this step.
(6) N-Succinyl-2-L-amino-6-oxoheptanedioate => N-Succinyl-LL-2,6-diaminoheptanedioate. N-Succinyl-LL-2,6-diaminoheptanedioate + 2-Oxoglutarate <=> N-Succinyl-2-L-amino-6-oxoheptanedioate + L-Glutamate (R04475, EC 2.6.1.17). Catalysed by acetylornithine/N-succinyldiaminopimelate aminotransferase: argD.
(7) N-Succinyl-LL-2,6-diaminoheptanedioate => LL-2,6-Diaminoheptanedioate. N-Succinyl-LL-2,6-diaminoheptanedioate + H2O <=> Succinate + LL-2,6-Diaminoheptanedioate (R02734, EC 3.5.1.18). Catalysed by succinyl-diaminopimelate desuccinylase: ASU28_02685, ASU28_08440.
(8) LL-2,6-Diaminoheptanedioate => meso-2,6-Diaminoheptanedioate. Reaction R02735 (ASU28_09385), as in step 8 of module M00525.
(9) meso-2,6-Diaminoheptanedioate => L-Lysine. Reaction R00451 (ASU28_07140), as in step 9 of module M00525.

[Shikimate pathway, phosphoenolpyruvate + erythrose-4P => chorismate (module M00022, partly present)]
(1) Phosphoenolpyruvate + D-Erythrose 4-phosphate => 2-Dehydro-3-deoxy-D-arabino-heptonate 7-phosphate. Phosphoenolpyruvate + D-Erythrose 4-phosphate + H2O <=> 2-Dehydro-3-deoxy-D-arabino-heptonate 7-phosphate + Orthophosphate (R01826, EC 2.5.1.54). Catalysed by 3-deoxy-7-phosphoheptulonate synthase: ASU28_00815.
(2) 2-Dehydro-3-deoxy-D-arabino-heptonate 7-phosphate => 3-Dehydroquinate. 2-Dehydro-3-deoxy-D-arabino-heptonate 7-phosphate <=> 3-Dehydroquinate + Orthophosphate (R03083, EC 4.2.3.4). Catalysed by 3-dehydroquinate synthase: ASU28_00810.
(3) 3-Dehydroquinate => 3-Dehydroshikimate. 3-Dehydroquinate <=> 3-Dehydroshikimate + H2O (R03084, EC 4.2.1.10). Catalysed by 3-dehydroquinate dehydratase I: ASU28_14015.
(4) 3-Dehydroshikimate => Shikimate. Reaction R02413. No gene is listed for this step.
(5) Shikimate => Shikimate 3-phosphate. ATP + Shikimate <=> ADP + Shikimate 3-phosphate (R02412, EC 2.7.1.71). Catalysed by shikimate kinase: ASU28_08800.
(6) Shikimate 3-phosphate => 5-O-(1-Carboxyvinyl)-3-phosphoshikimate. Phosphoenolpyruvate + Shikimate 3-phosphate <=> Orthophosphate + 5-O-(1-Carboxyvinyl)-3-phosphoshikimate (R03460, EC 2.5.1.19). Catalysed by 3-phosphoshikimate 1-carboxyvinyltransferase: ASU28_08810.
(7) 5-O-(1-Carboxyvinyl)-3-phosphoshikimate => Chorismate. 5-O-(1-Carboxyvinyl)-3-phosphoshikimate <=> Chorismate + Orthophosphate (R01714, EC 4.2.3.5). Catalysed by chorismate synthase: ASU28_08820.

[Cysteine biosynthesis, methionine => cysteine (module M00609, partly present)]
(1) L-Methionine => S-Adenosyl-L-methionine. Orthophosphate + Diphosphate + S-Adenosyl-L-methionine <=> ATP + L-Methionine + H2O (R00177, EC 2.5.1.6). Catalysed by S-adenosylmethionine synthetase: ASU28_05185.
(2) S-Adenosyl-L-methionine => S-Adenosyl-L-homocysteine. Reaction R10404. No gene is listed for this step.
(3) S-Adenosyl-L-homocysteine => S-Ribosyl-L-homocysteine. S-Adenosyl-L-homocysteine + H2O <=> S-Ribosyl-L-homocysteine + Adenine (R00194, EC 3.2.2.9). Catalysed by adenosylhomocysteine nucleosidase: ASU28_09370.
(4) S-Ribosyl-L-homocysteine => L-Homocysteine. S-Ribosyl-L-homocysteine <=> (S)-4,5-Dihydroxypentane-2,3-dione + L-Homocysteine (R01291, EC 4.4.1.21). Catalysed by S-ribosylhomocysteine lyase: ASU28_04530.
(5) L-Homocysteine => L-Cystathionine. Reaction R10305. No gene is listed for this step.
(6) L-Cystathionine => L-Cysteine. Reaction R01001. No gene is listed for this step.

[Serine biosynthesis, glycerate-3P => serine (module M00020, partly present)]
(1) 3-Phospho-D-glycerate <=> 3-Phosphonooxypyruvate. 3-Phospho-D-glycerate + NAD+ <=> 3-Phosphonooxypyruvate + NADH + H+ (R01513, EC 1.1.1.95). Catalysed by D-3-phosphoglycerate dehydrogenase / 2-oxoglutarate reductase: ASU28_01765.
(2) 3-Phosphonooxypyruvate <=> O-Phospho-L-serine. O-Phospho-L-serine + 2-Oxoglutarate <=> 3-Phosphonooxypyruvate + L-Glutamate (R04173, EC 2.6.1.52). Catalysed by phosphoserine aminotransferase: ASU28_01760.
(3) O-Phospho-L-serine => L-Serine. Reaction R00582. No gene is listed for this step.

[Formaldehyde assimilation, ribulose monophosphate pathway (module M00345, partly present)]
(1) D-Ribulose 5-phosphate + Formaldehyde <=> D-arabino-Hex-3-ulose 6-phosphate. Reaction R05338. No gene is listed for this step.
(2) D-arabino-Hex-3-ulose 6-phosphate <=> D-Fructose 6-phosphate. Reaction R05339. No gene is listed for this step.
(3) D-Fructose 6-phosphate <=> D-Fructose 1,6-bisphosphate. ATP + D-Fructose 6-phosphate <=> ADP + D-Fructose 1,6-bisphosphate (R00756, EC 2.7.1.11). Catalysed by 6-phosphofructokinase 1: ASU28_08340.
(4) D-Fructose 1,6-bisphosphate <=> D-Glyceraldehyde 3-phosphate. D-Fructose 1,6-bisphosphate <=> Glycerone phosphate + D-Glyceraldehyde 3-phosphate (R01068, EC 4.1.2.13). Catalysed by fructose-bisphosphate aldolase, class II: ASU28_03790.

[Further reactions]
  Pyruvate => (S)-2-Acetolactate. (S)-2-Acetolactate + CO2 <=> 2 Pyruvate (R00226, EC 2.2.1.6). Catalysed by acetolactate synthase I/II/III large subunit: ASU28_01150.
  3-Methyl-2-oxobutanoic acid <=> L-Valine. L-Valine + 2-Oxoglutarate <=> 3-Methyl-2-oxobutanoic acid + L-Glutamate (R01214, EC 2.6.1.42). Catalysed by branched-chain amino acid aminotransferase: ASU28_10315.
  2-Oxobutanoate => (S)-2-Aceto-2-hydroxybutanoate. Pyruvate + 2-Oxobutanoate <=> (S)-2-Aceto-2-hydroxybutanoate + CO2 (R08648, EC 2.2.1.6). Catalysed by acetolactate synthase I/II/III large subunit: ASU28_01150.
  (S)-3-Methyl-2-oxopentanoic acid <=> L-Isoleucine. L-Isoleucine + 2-Oxoglutarate <=> (S)-3-Methyl-2-oxopentanoic acid + L-Glutamate (R02199, EC 2.6.1.42). Catalysed by branched-chain amino acid aminotransferase: ASU28_10315.
  L-Arginine => L-Ornithine + Urea. L-Arginine + H2O <=> L-Ornithine + Urea (R00551, EC 3.5.3.1). Catalysed by arginase: ASU28_00290.
  O-Phospho-L-homoserine => L-Threonine. O-Phospho-L-homoserine + H2O <=> L-Threonine + Orthophosphate (R01466, EC 4.2.3.1). Catalysed by threonine synthase: ASU28_11615.
  Phenylpyruvate => L-Phenylalanine. L-Phenylalanine + 2-Oxoglutarate <=> Phenylpyruvate + L-Glutamate (R00694, EC 2.6.1.9). Catalysed by histidinol-phosphate aminotransferase: ASU28_10865.
  Prephenate => 3-(4-Hydroxyphenyl)pyruvate. Prephenate + NAD+ <=> 3-(4-Hydroxyphenyl)pyruvate + CO2 + NADH + H+ (R01728, EC 1.3.1.12). Catalysed by prephenate dehydrogenase: ASU28_08805.
  3-(4-Hydroxyphenyl)pyruvate => L-Tyrosine. L-Tyrosine + 2-Oxoglutarate <=> 3-(4-Hydroxyphenyl)pyruvate + L-Glutamate (R00734, EC 2.6.1.9). Catalysed by histidinol-phosphate aminotransferase: ASU28_10865.
  D-Ribose 5-phosphate => 5-Phospho-alpha-D-ribose 1-diphosphate. ATP + D-Ribose 5-phosphate <=> AMP + 5-Phospho-alpha-D-ribose 1-diphosphate (R01049, EC 2.7.6.1). Catalysed by ribose-phosphate pyrophosphokinase: ASU28_02225, ASU28_09310.
  Pyruvate => Oxaloacetate. ATP + Pyruvate + HCO3- <=> ADP + Orthophosphate + Oxaloacetate (R00344, EC 6.4.1.1). Catalysed by pyruvate carboxylase: ASU28_09205.
  L-Aspartate => L-Asparagine. ATP + L-Aspartate + Ammonia <=> AMP + Diphosphate + L-Asparagine (R00483, EC 6.3.1.1). Catalysed by aspartate--ammonia ligase: ASU28_01340.
  L-Aspartate => L-Asparagine. ATP + L-Aspartate + L-Glutamine + H2O <=> AMP + Diphosphate + L-Asparagine + L-Glutamate (R00578, EC 6.3.5.4). Catalysed by asparagine synthase (glutamine-hydrolysing): ASU28_01245.
  L-Glutamate => L-Glutamine. ATP + L-Glutamate + Ammonia <=> ADP + Orthophosphate + L-Glutamine (R00253, EC 6.3.1.2). Catalysed by glutamine synthetase: ASU28_06535.
  Glycine <=> L-Serine. 5,10-Methylenetetrahydrofolate + Glycine + H2O <=> Tetrahydrofolate + L-Serine (R00945, EC 2.1.2.1). Catalysed by glycine hydroxymethyltransferase: glyA (ASU28_10265).
  L-Serine => Pyruvate. L-Serine <=> Pyruvate + Ammonia (R00220, EC 4.3.1.17). Catalysed by L-serine dehydratase: ASU28_02310, ASU28_02315.
  (S)-1-Pyrroline-5-carboxylate => L-Proline. L-Proline + NAD+ <=> (S)-1-Pyrroline-5-carboxylate + NADH + H+ (R01248, EC 1.5.1.2). Catalysed by pyrroline-5-carboxylate reductase: ASU28_03905.
  O-Phospho-L-serine => L-Cysteine. O-Phospho-L-serine + Hydrogen sulfide <=> L-Cysteine + Orthophosphate (R07274, EC 2.5.1.47). Catalysed by cysteine synthase: ASU28_01590.
  L-Histidinol => L-Histidine. L-Histidinol + 2 NAD+ + H2O <=> L-Histidine + 2 NADH + 2 H+ (R01158, EC 1.1.1.23). Catalysed by histidinol dehydrogenase: ASU28_10900.
  L-Leucine <=> 4-Methyl-2-oxopentanoate. L-Leucine + 2-Oxoglutarate <=> 4-Methyl-2-oxopentanoate + L-Glutamate (R01090, EC 2.6.1.42). Catalysed by branched-chain amino acid aminotransferase: ASU28_10315.

[Modules complete in this genome]
  Cysteine biosynthesis, serine => cysteine (M00021)
  Tryptophan biosynthesis, chorismate => tryptophan (M00023)
  Histidine biosynthesis, PRPP => histidine (M00026)
  Ornithine biosynthesis, glutamate => ornithine (M00028)
  Glycolysis, core module involving three-carbon compounds (M00002)
  PRPP biosynthesis, ribose-5P => PRPP (M00005)
  Lysine biosynthesis, acetyl-DAP pathway, aspartate => lysine (M00525)
  Pentose phosphate pathway, non-oxidative phase, fructose-6P => ribose-5P (M00007)
  Proline biosynthesis, glutamate => proline (M00015)
  Methionine biosynthesis, aspartate => homoserine => methionine (M00017)
  Threonine biosynthesis, aspartate => homoserine => threonine (M00018)
  Arginine biosynthesis, ornithine => arginine (M00844)
